Reactions with no subsystem in an organism or community that the file does not name
Subsystem of NT5037 (franciscozorrilla/melanie_screen_GEMs), a genome-scale metabolic model of an organism or community that the file does not name. It holds 21 reactions and 18 genes.

1. Alcohol dehydrogenase (ethanol, NADP) (ALCD2yi), EC 1.1.1.71
   Acetaldehyde + H+ + Nicotinamide adenine dinucleotide phosphate - reduced → Ethanol + Nicotinamide adenine dinucleotide phosphate  (cytosol)
   Genes: NC_014376_1_572

2. Alcohol dehydrogenase (propanol) (ALCD3), EC 1.1.1.202
   Nicotinamide adenine dinucleotide + 1-Propanol ⇌ H+ + Nicotinamide adenine dinucleotide - reduced + Propanal  (cytosol)
   Genes: NC_014376_1_1812

3. Alcohol dehydrogenase (butanol) NADP depnedent (ALCD4y), EC 1.1.1, 1.1.1.-, 1.1.1.1
   Nicotinamide adenine dinucleotide phosphate + Butanol → Butanal + H+ + Nicotinamide adenine dinucleotide phosphate - reduced  (cytosol)
   Genes: NC_014376_1_815

4. Arsenate reductase (thioredoxin) (ASR2), EC 1.20.4.4
   Arsenate + Reduced thioredoxin → Arsenite + H2O + Oxidized thioredoxin  (cytosol)
   Genes: NC_014376_1_3525

5. 4 carboxymuconolactone decarboxylase (CMLDC), EC 4.1.1.44
   4-Carboxymuconolactone → CO2 + H+ + 5-Oxo-4,5-dihydrofuran-2-acetate  (cytosol)
   Genes: NC_014376_1_1201

6. Cystathionine b synthase (CYSTS_2)
   L-Homocysteine + L-Serine → H2O + L Cystathionine  (cytosol)

7. Cystathionine g lyase (CYSTGL_1)
   H2O + L Cystathionine → 2-Oxobutanoate + L-Cysteine + Ammonium  (cytosol)
   Genes: NC_014376_1_2887

8. Cysteine lyase (nadph) (CYSLY3)
   L-Cysteine + H+ + Nicotinamide adenine dinucleotide phosphate - reduced → L-Alanine + Hydrogen sulfide + Nicotinamide adenine dinucleotide phosphate  (cytosol)
   Genes: NC_014376_1_1018

9. Biomass reaction (Growth)
   0.000215957 10-Formyltetrahydrofolate + 0.497466 L-Alanine + 0.000215957 S-Adenosyl-L-methionine + 0.286451 L-Arginine + 0.233442 L-Asparagine + 0.233442 L-Aspartate + 52.4155 ATP + 0.00504062 Calcium + 0.00504062 Chloride + 0.000557809 Coenzyme A + 9.68419e-05 Co2+ + 0.129292 CTP + 0.000686609 Cu2+ + 0.0886878 L-Cysteine + 0.0253397 DATP + 0.0261638 DCTP + 0.0261638 DGTP + 0.0253397 DTTP + 0.000215957 Flavin adenine dinucleotide oxidized + 0.00650293 Fe2+ + 0.00756142 Fe3+ + 0.254849 L-Glutamine + 0.254849 L-Glutamate + 0.59329 Glycine + 0.208303 GTP + 47.0666 H2O + 0.0917461 L-Histidine + 0.281354 L-Isoleucine + 0.189029 Potassium + 0.436303 L-Leucine + 0.332324 L-Lysine + 0.148832 L-Methionine + 0.00840103 Magnesium + 0.000215957 5,10-Methylenetetrahydrofolate + 0.000669178 Mn2+ + 9.68419e-05 Menaquinol 8 + 0.00177318 Nicotinamide adenine dinucleotide + 0.000432883 Nicotinamide adenine dinucleotide phosphate + 0.179414 L-Phenylalanine + 0.214074 L-Proline + 0.000215957 Pyridoxal 5'-phosphate + 0.000215957 Riboflavin + 0.208977 L-Serine + 0.004201 Sulfate + 0.000215957 5,6,7,8-Tetrahydrofolate + 0.000215957 Thiamine diphosphate + 0.245675 L-Threonine + 0.0550478 L-Tryptophan + 0.133541 L-Tyrosine + 0.0968419 Undecaprenyl-diphospho-N-acetylmuramoyl-(N-acetylglucosamine)-L-ala-D-glu-meso-2,6-diaminopimeloyl-D-ala-D-ala + 0.139553 UTP + 0.409798 L-Valine + 0.000330231 Zinc → 52.2462 ADP + 52.2462 H+ + 52.242 Phosphate + 0.749462 Diphosphate  (cytosol)

10. LL-diaminopimelate aminotransferase (DAPNH4T), EC 2.6.1.83
   LL-2,6-Diaminoheptanedioate + 2-Oxoglutarate → L-Glutamate + H+ + H2O + 2,3,4,5-Tetrahydrodipicolinate  (cytosol)
   Genes: NC_014376_1_1267

11. ECHH 0 (ECHH_0)
   H2 + 2 Ferredoxin (oxidized) 2[4Fe-4S] ⇌ 2 H+ + 2 Ferredoxin (reduced) 2[4Fe-4S]  (cytosol)

12. 3 hydroxyacyl CoA dehydratase  3 hydroxydodecanoyl CoA (ECOAH5_2)
   (S)-3-Hydroxydodecanoyl-CoA ⇌ H2O + Trans Dodec 2 enoyl CoA  (cytosol)

13. Flavodoxin reductase (NADPH) (FLDR), EC 1.19.1.1, 1.19.1.
   H+ + Nicotinamide adenine dinucleotide phosphate - reduced + Flavodoxin (oxidized) - obsolete → Nicotinamide adenine dinucleotide phosphate + Flavodoxin (reduced) - obsolete  (cytosol)

14. Glutathione peroxidase (GTHPe_1)
   Oxidized glutathione + 2 H2O ⇌ 2 Reduced glutathione + Hydrogen peroxide  (extracellular space)
   Genes: NC_014376_1_3161

15. Acetohydroxy acid isomeroreductase (KARA1i), EC 1.1.1.86
   (S)-2-Acetolactate + H+ + Nicotinamide adenine dinucleotide phosphate - reduced → (R)-2,3-Dihydroxy-3-methylbutanoate + Nicotinamide adenine dinucleotide phosphate  (cytosol)
   Genes: NC_014376_1_2187

16. Methylmalonate semialdehyde dehydrogenase (MMSAD1_1)
   Coenzyme A + Nicotinamide adenine dinucleotide + 2R 2 Methyl 3 oxopropanoate → CO2 + Nicotinamide adenine dinucleotide - reduced + Propanoyl-CoA  (cytosol)
   Genes: NC_014376_1_3915

17. NADH oxidase (NOX), EC 1.6.3.3
   H+ + Nicotinamide adenine dinucleotide - reduced + O2 → Hydrogen peroxide + Nicotinamide adenine dinucleotide  (cytosol)
   Genes: NC_014376_1_4049 and NC_014376_1_4050

18. Phosphoglycerate mutase (PGM_1), EC 5.4.2.12
   3-Phospho-D-glycerate ⇌ D-Glycerate 2-phosphate  (cytosol)
   Genes: NC_014376_1_1869 or NC_014376_1_832

19. Oxygen Independent coproporphyrinogen-III oxidase (CPPPGOAN2_1)
   2 S-Adenosyl-L-methionine + Coproporphyrinogen III + 2 Nicotinamide adenine dinucleotide phosphate - reduced + 2 Ferredoxin (oxidized form 4:2) → 2 CO2 + 2 5'-Deoxyadenosine + 2 H+ + 2 L-Methionine + 2 Nicotinamide adenine dinucleotide phosphate + Protoporphyrinogen IX + 2 Ferredoxin (reduced form 4:2)  (cytosol)
   Genes: NC_014376_1_879

20. Ferredoxin : nadp reductase (FRNDPR2r_1)
   H+ + Nicotinamide adenine dinucleotide - reduced + 2 Nicotinamide adenine dinucleotide phosphate + Ferredoxin (reduced form 4:2) → Nicotinamide adenine dinucleotide + 2 Nicotinamide adenine dinucleotide phosphate - reduced + Ferredoxin (oxidized form 4:2)  (cytosol)
   Genes: NC_014376_1_2896

21. Pyruvate synthase (POR_2)
   Coenzyme A + Pyruvate + Ferredoxin (oxidized form 4:2) ⇌ Acetyl-CoA + CO2 + H+ + Ferredoxin (reduced form 4:2)  (cytosol)
   Genes: NC_014376_1_1684

Genes: NC_014376_1_572, NC_014376_1_1812, NC_014376_1_815, NC_014376_1_3525, NC_014376_1_1201, NC_014376_1_879, NC_014376_1_1018, NC_014376_1_2887, NC_014376_1_1267, NC_014376_1_2896, NC_014376_1_3161, NC_014376_1_2187, NC_014376_1_3915, NC_014376_1_4049, NC_014376_1_4050, NC_014376_1_1869, NC_014376_1_832, NC_014376_1_1684